Bacterial secretion system - Pedobacter sp. FW305-3-2-15-E-R2A2
KEGG pathway pedf03070
Organism: Pedobacter sp. FW305-3-2-15-E-R2A2 (Prokaryotes > Bacteria > Bacteroidota > Pedobacter)
Projected from a reference pathway through KEGG orthologs, so not all of it need apply to this organism.
Only part of this genome's gene assignments is listed here.
Class: Environmental Information Processing > Membrane transport

Gram-negative bacteria secrete a wide range of proteins whose functions include biogenesis of organelles, such as pilli and flagella, nutrient acquisition, virulence, and efflux of drugs and other toxins. Six distinct secretion systems have been shown to mediate protein export through the inner and outer membranes of Gram-negative bacteria. These pathways are highly conserved throughout the Gram-negative bacterial species. In Gram-positive bacteria, secreted proteins are commonly translocated across the single membrane by the Sec pathway or the two-arginine (Tat) pathway.

Genes
secE (AAFF35_25015): preprotein translocase subunit SecE [K03073]
secG (AAFF35_27690): preprotein translocase subunit SecG [K03075]
secY (AAFF35_26105): preprotein translocase subunit SecY [K03076]
ftsY (AAFF35_01960): fused signal recognition particle receptor [K03110]
yajC (AAFF35_22420): preprotein translocase subunit YajC [K03210]
